EMBL GEMs Alloprevotella rava F0323: Lipopolysaccharide Biosynthesis / Recycling
Organism: Alloprevotella rava F0323
17 reactions and 15 genes.
The model file names no subsystems; reactions are grouped by the subsystem or pathway that their identifiers have in BiGG, VMH, KEGG or MetaCyc, so a group may be only a fragment of its pathway.

1. 3-deoxy -D-manno-octulosonic -acid 8-phosphate synthase (KDOPS), EC 2.5.1.55
   D-Arabinose 5-phosphate + H2O + Phosphoenolpyruvate → 3-Deoxy-D-manno-octulosonate 8-phosphate + Phosphate  (cytosol)
   Genes: WP_009346535.1

2. 3-deoxy-manno-octulosonate-8-phosphatase (KDOPP), EC 3.1.3.45
   H2O + 3-Deoxy-D-manno-octulosonate 8-phosphate → 3-Deoxy-D-manno-2-octulosonate + Phosphate  (cytosol)
   Genes: WP_009346616.1

3. 3-deoxy-manno-octulosonate cytidylyltransferase (KDOCT2), EC 2.7.7.38
   CTP + 3-Deoxy-D-manno-2-octulosonate → CMP-3-deoxy-D-manno-octulosonate + Diphosphate  (cytosol)
   Genes: WP_009346764.1

4. 3-deoxy-D-manno-octulosonic acid transferase (MOAT), EC 2.4.99.12
   CMP-3-deoxy-D-manno-octulosonate + 2,3,2'3'-Tetrakis(beta-hydroxymyristoyl)-D-glucosaminyl-1,6-beta-D-glucosamine 1,4'-bisphosphate → CMP + H+ + KDO-lipid IV(A)  (cytosol)
   Genes: WP_009347545.1

5. 3-deoxy-D-manno-octulosonic acid transferase (MOAT2), EC 2.4.99.13
   CMP-3-deoxy-D-manno-octulosonate + KDO-lipid IV(A) → CMP + H+ + KDO(2)-lipid IV(A)  (cytosol)
   Genes: WP_009347545.1

6. Endotoxin Synthesis (lauroyl transferase) (EDTXS1), EC 2.3.1.241
   Dodecanoyl-ACP (n-C12:0ACP) + KDO(2)-lipid IV(A) → Acyl carrier protein + KDO(2)-lipid IV(A) with laurate  (cytosol)

7. UDP-N-acetylglucosamine acyltransferase (UAGAAT), EC 2.3.1.129
   (R)-3-Hydroxytetradecanoyl-[acyl-carrier protein] + UDP-N-acetyl-D-glucosamine ⇌ Acyl carrier protein + UDP-3-O-(3-hydroxytetradecanoyl)-N-acetylglucosamine  (cytosol)
   Genes: WP_009346654.1 or WP_009348247.1 or (WP_009347569.1 and WP_009348247.1)

8. UDP-3-O-acetylglucosamine deacetylase (UHGADA), EC 3.5.1.108
   H2O + UDP-3-O-(3-hydroxytetradecanoyl)-N-acetylglucosamine → Acetate + UDP-3-O-(3-hydroxytetradecanoyl)-D-glucosamine  (cytosol)
   Genes: WP_009348248.1

9. UDP-3-O-(3-hydroxymyristoyl)glucosamine acyltransferase (U23GAAT), EC 2.3.1.191
   (R)-3-Hydroxytetradecanoyl-[acyl-carrier protein] + UDP-3-O-(3-hydroxytetradecanoyl)-D-glucosamine → Acyl carrier protein + H+ + UDP-2,3-bis(3-hydroxytetradecanoyl)glucosamine  (cytosol)
   Genes: WP_009348249.1

10. Lipid A disaccaride synthase (LPADSS), EC 2.4.1.182
   2,3-Bis(3-hydroxytetradecanoyl)-beta-D-glucosaminyl 1-phosphate + UDP-2,3-bis(3-hydroxytetradecanoyl)glucosamine → H+ + Lipid A Disaccharide + UDP  (cytosol)
   Genes: WP_009348085.1

11. Tetraacyldisaccharide 4'kinase (TDSK), EC 2.7.1.130
   ATP + Lipid A Disaccharide → ADP + H+ + 2,3,2'3'-Tetrakis(beta-hydroxymyristoyl)-D-glucosaminyl-1,6-beta-D-glucosamine 1,4'-bisphosphate  (cytosol)
   Genes: WP_009347426.1

12. UDP-sugar hydrolase (USHD), EC 3.6.1.54
   H2O + UDP-2,3-bis(3-hydroxytetradecanoyl)glucosamine → 2 H+ + 2,3-Bis(3-hydroxytetradecanoyl)-beta-D-glucosaminyl 1-phosphate + UMP  (cytosol)
   Genes: WP_009347468.1

13. Endotoxin Synthesis (myristoyl transferase) (EDTXS2), EC 2.3.1.243
   KDO(2)-lipid IV(A) with laurate + Myristoyl-ACP (n-C14:0ACP) → Acyl carrier protein + KDO(2)-lipid (A)  (cytosol)

14. Lipid A transport via ABC system (periplasm) (LIPAabcpp)
   ATP [cytosol] + H2O [cytosol] + KDO(2)-lipid (A) [cytosol] → ADP [cytosol] + H+ [cytosol] + Phosphate [cytosol] + KDO(2)-lipid (A) [periplasm]
   Genes: WP_009347196.1 or WP_009347822.1

15. Phosphoethanolamine transferase (c-C16:1) (PETNT161pp)
   KDO(2)-lipid (A) + Phosphatidylethanolamine (dihexadec-9enoyl, n-C16:1) → 1,2-Diacyl-sn-glycerol (dihexadec-9-enoyl, n-C16:1) + Phosphoethanolamine KDO(2)-lipid (A)  (periplasm)
   Genes: WP_009347789.1

16. Phosphoethanolamine lipid A transport via vector (periplasm to extracellular) (ENLIPAtex)
   Phosphoethanolamine KDO(2)-lipid (A) [periplasm] → Phosphoethanolamine KDO(2)-lipid (A) [extracellular space]

17. Phosphoethanolamine transferase (c-C16:1) (PETNT181pp)
   KDO(2)-lipid (A) + Phosphatidylethanolamine (dioctadec-11-enoyl, n-C18:1) → 1,2-Diacyl-sn-glycerol (dioctadec-11-enoyl, n-C18:1) + Phosphoethanolamine KDO(2)-lipid (A)  (periplasm)
   Genes: WP_009347789.1